Propanoate metabolism in Blautia nov ERR2230110
Subsystem of AGORA2 Blautia nov ERR2230110, a genome-scale metabolic model of Blautia nov ERR2230110, version 2.01. It holds 5 reactions and 8 genes.

reaction | equation | compartment | EC | gene rule | PMID
S Propane 1 2 diol dehydratase | (S)-propane-1,2-diol => H2O + Propanal | cytosol | 4.2.1.28 | ERR2230110.contigs.RAST.CDS.2290 or ERR2230110.contigs.RAST.CDS.2289 | -
Acetoacetyl Coenzyme A:Acetate Coa-Transferase | Acetoacetate + ATP + CoA => Acetoacetyl-CoA + AMP + Diphosphate | cytosol | 6.2.1.16 | ERR2230110.contigs.RAST.CDS.874 and unknown gene | -
2-Oxobutanoate formate lyase | 2-Oxobutanoate + CoA => Formate + Propanoyl-CoA | cytosol | 2.3.1.54 | ERR2230110.contigs.RAST.CDS.338 or ERR2230110.contigs.RAST.CDS.1089 or ERR2230110.contigs.RAST.CDS.2305 | -
Phosphate acetyltransferase | phosphate + Propanoyl-CoA => CoA + Propanoyl phosphate | cytosol | 2.3.1.8 | ERR2230110.contigs.RAST.CDS.3147 | -
Propionate kinase | ADP + Propanoyl phosphate <=> ATP + Propionate | cytosol | 2.7.2.1 | ERR2230110.contigs.RAST.CDS.3148 | -